A KEGG organism pathway
Organism: Commensalibacter melissae ESL0284 (Prokaryotes > Bacteria > Alphaproteobacteria > Commensalibacter)
The steps and any description are KEGG's general ones. This genome's genes are matched to them by orthology.

## Reaction sequence 1
1) Pyruvate => (S)-2-Acetolactate. (S)-2-Acetolactate + CO2 <=> 2 Pyruvate (R00226, EC 2.2.1.6). Catalysed by acetolactate synthase I/II/III large subunit: ilvB (GN303_03565); acetolactate synthase I/III small subunit: ilvN (GN303_03570).
2) (S)-2-Acetolactate <=> 3-Hydroxy-3-methyl-2-oxobutanoic acid (R05071, EC 1.1.1.86). Catalysed by ketol-acid reductoisomerase: ilvC (GN303_03575).
3) 3-Hydroxy-3-methyl-2-oxobutanoic acid => (R)-2,3-Dihydroxy-3-methylbutanoate. (R)-2,3-Dihydroxy-3-methylbutanoate + NADP+ <=> 3-Hydroxy-3-methyl-2-oxobutanoic acid + NADPH + H+ (R04440, EC 1.1.1.86). Catalysed by ketol-acid reductoisomerase: ilvC.
* Alternative to steps 2-3: (S)-2-Acetolactate => (R)-2,3-Dihydroxy-3-methylbutanoate. (R)-2,3-Dihydroxy-3-methylbutanoate + NADP+ <=> (S)-2-Acetolactate + NADPH + H+ (R04439, EC 1.1.1.86). Catalysed by ketol-acid reductoisomerase: ilvC.
4) (R)-2,3-Dihydroxy-3-methylbutanoate => 3-Methyl-2-oxobutanoic acid. (R)-2,3-Dihydroxy-3-methylbutanoate <=> 3-Methyl-2-oxobutanoic acid + H2O (R04441, EC 4.2.1.9). Catalysed by dihydroxy-acid dehydratase: ilvD (GN303_01090).
5) 3-Methyl-2-oxobutanoic acid <=> L-Valine. L-Valine + 2-Oxoglutarate <=> 3-Methyl-2-oxobutanoic acid + L-Glutamate (R01214, EC 2.6.1.42). Catalysed by branched-chain amino acid aminotransferase: GN303_04980.
6) New starting compound: 2-Oxobutanoate => (S)-2-Aceto-2-hydroxybutanoate. Pyruvate + 2-Oxobutanoate <=> (S)-2-Aceto-2-hydroxybutanoate + CO2 (R08648, EC 2.2.1.6). Catalysed by acetolactate synthase I/II/III large subunit: ilvB; acetolactate synthase I/III small subunit: ilvN.
7) (S)-2-Aceto-2-hydroxybutanoate <=> (R)-3-Hydroxy-3-methyl-2-oxopentanoate (R05069, EC 1.1.1.86). Catalysed by ketol-acid reductoisomerase: ilvC.
8) (R)-3-Hydroxy-3-methyl-2-oxopentanoate => (R)-2,3-Dihydroxy-3-methylpentanoate. (R)-2,3-Dihydroxy-3-methylpentanoate + NADP+ <=> (R)-3-Hydroxy-3-methyl-2-oxopentanoate + NADPH + H+ (R05068, EC 1.1.1.86). Catalysed by ketol-acid reductoisomerase: ilvC.
9) (R)-2,3-Dihydroxy-3-methylpentanoate => (S)-3-Methyl-2-oxopentanoic acid. (R)-2,3-Dihydroxy-3-methylpentanoate <=> (S)-3-Methyl-2-oxopentanoic acid + H2O (R05070, EC 4.2.1.9). Catalysed by dihydroxy-acid dehydratase: ilvD.
10) (S)-3-Methyl-2-oxopentanoic acid <=> L-Isoleucine. L-Isoleucine + 2-Oxoglutarate <=> (S)-3-Methyl-2-oxopentanoic acid + L-Glutamate (R02199, EC 2.6.1.42). Catalysed by branched-chain amino acid aminotransferase: GN303_04980.

## Reaction sequence 2
1) L-Glutamate => N-Acetyl-L-glutamate. Acetyl-CoA + L-Glutamate <=> CoA + N-Acetyl-L-glutamate (R00259, EC 2.3.1.1). Catalysed by glutamate N-acetyltransferase / amino-acid N-acetyltransferase: argJ (GN303_03175).
2) N-Acetyl-L-glutamate => N-Acetyl-L-glutamate 5-phosphate. ATP + N-Acetyl-L-glutamate <=> ADP + N-Acetyl-L-glutamate 5-phosphate (R02649, EC 2.7.2.8). Catalysed by acetylglutamate kinase: argB (GN303_05300).
3) N-Acetyl-L-glutamate 5-phosphate => N-Acetyl-L-glutamate 5-semialdehyde. N-Acetyl-L-glutamate 5-semialdehyde + Orthophosphate + NADP+ <=> N-Acetyl-L-glutamate 5-phosphate + NADPH + H+ (R03443, EC 1.2.1.38). Catalysed by N-acetyl-gamma-glutamyl-phosphate reductase: argC (GN303_01590).
4) N-Acetyl-L-glutamate 5-semialdehyde => N-Acetylornithine. N-Acetylornithine + 2-Oxoglutarate <=> N-Acetyl-L-glutamate 5-semialdehyde + L-Glutamate (R02283, EC 2.6.1.11). Catalysed by acetylornithine/N-succinyldiaminopimelate aminotransferase: GN303_06095.
5) N-Acetylornithine => L-Ornithine. N-Acetylornithine + L-Glutamate <=> L-Ornithine + N-Acetyl-L-glutamate (R02282, EC 2.3.1.35). Catalysed by glutamate N-acetyltransferase / amino-acid N-acetyltransferase: argJ.

## Reaction sequence 3
1) Oxaloacetate + Acetyl-CoA => Citrate. Citrate + CoA <=> Acetyl-CoA + H2O + Oxaloacetate (R00351, EC 2.3.3.1). Catalysed by citrate synthase: gltA (GN303_06955).
2) Citrate => Isocitrate. Citrate <=> cis-Aconitate + H2O (R01325, EC 4.2.1.3). Catalysed by aconitate hydratase: acnA (GN303_08280). Then: Isocitrate <=> cis-Aconitate + H2O (R01900, EC 4.2.1.3). Catalysed by aconitate hydratase: acnA. Alternatively: Citrate <=> Isocitrate (R01324, EC 4.2.1.3). Catalysed by aconitate hydratase: acnA.
3) Isocitrate => 2-Oxoglutarate. Isocitrate + NAD+ <=> 2-Oxoglutarate + CO2 + NADH + H+ (R00709, EC 1.1.1.41). Catalysed by isocitrate dehydrogenase (NAD+): GN303_04880.

## Reaction sequence 4
1) 3-Methyl-2-oxobutanoic acid + Acetyl-CoA => alpha-Isopropylmalate. alpha-Isopropylmalate + CoA <=> Acetyl-CoA + 3-Methyl-2-oxobutanoic acid + H2O (R01213, EC 2.3.3.13). Catalysed by 2-isopropylmalate synthase: GN303_06190.
2) alpha-Isopropylmalate => (2R,3S)-3-Isopropylmalate. alpha-Isopropylmalate <=> 2-Isopropylmaleate + H2O (R03968, EC 4.2.1.33). Catalysed by 3-isopropylmalate/(R)-2-methylmalate dehydratase large subunit: leuC (GN303_03810); 3-isopropylmalate/(R)-2-methylmalate dehydratase small subunit: leuD (GN303_03815). Then: (2R,3S)-3-Isopropylmalate <=> 2-Isopropylmaleate + H2O (R04001, EC 4.2.1.33). Catalysed by 3-isopropylmalate/(R)-2-methylmalate dehydratase large subunit: leuC; 3-isopropylmalate/(R)-2-methylmalate dehydratase small subunit: leuD.
3) (2R,3S)-3-Isopropylmalate => 4-Methyl-2-oxopentanoate. (2R,3S)-3-Isopropylmalate + NAD+ <=> (2S)-2-Isopropyl-3-oxosuccinate + NADH + H+ (R04426, EC 1.1.1.85). Catalysed by 3-isopropylmalate dehydrogenase: leuB (GN303_03820). Then: 4-Methyl-2-oxopentanoate + CO2 <=> (2S)-2-Isopropyl-3-oxosuccinate (R01652). Non-enzymatic.

## Reaction sequence 5 (genes listed for only part of it)
1) Pyruvate + Thiamin diphosphate => 2-(alpha-Hydroxyethyl)thiamine diphosphate. Pyruvate + Thiamin diphosphate <=> 2-(alpha-Hydroxyethyl)thiamine diphosphate + CO2 (R00014, EC 2.2.1.6). Catalysed by acetolactate synthase I/II/III large subunit: ilvB; acetolactate synthase I/III small subunit: ilvN.
2) 2-(alpha-Hydroxyethyl)thiamine diphosphate + Enzyme N6-(lipoyl)lysine => [Dihydrolipoyllysine-residue acetyltransferase] S-acetyldihydrolipoyllysine + Thiamin diphosphate. Reaction R03270. No gene is listed for this step.
3) [Dihydrolipoyllysine-residue acetyltransferase] S-acetyldihydrolipoyllysine => Acetyl-CoA + Enzyme N6-(dihydrolipoyl)lysine. Reaction R02569. No gene is listed for this step.
* Alternative to steps 1-3: Pyruvate => Acetyl-CoA. Pyruvate + CoA + NAD+ <=> Acetyl-CoA + CO2 + NADH + H+ (R00209, EC 1.2.1.104). Catalysed by dihydrolipoyl dehydrogenase: GN303_08090. Alternatively: 2 Reduced ferredoxin + Acetyl-CoA + CO2 + 2 H+ <=> 2 Oxidized ferredoxin + Pyruvate + CoA (R01196, EC 1.2.7.1). Catalysed by pyruvate-ferredoxin/flavodoxin oxidoreductase: nifJ (GN303_00515). Alternatively: Pyruvate + CoA + Oxidized flavodoxin <=> Acetyl-CoA + CO2 + Reduced flavodoxin (R10866, EC 1.2.8.1). Catalysed by pyruvate-ferredoxin/flavodoxin oxidoreductase: nifJ.
4) Enzyme N6-(dihydrolipoyl)lysine => Enzyme N6-(lipoyl)lysine. Enzyme N6-(dihydrolipoyl)lysine + NAD+ <=> Enzyme N6-(lipoyl)lysine + NADH + H+ (R07618, EC 1.8.1.4). Catalysed by dihydrolipoyl dehydrogenase: GN303_08090.

## Reaction sequence 6 (genes listed for only part of it)
1) Pyruvate => (R)-2-Methylmalate. Reaction R07399. No gene is listed for this step.
2) (R)-2-Methylmalate => 2-Methylmaleate. (R)-2-Methylmalate <=> 2-Methylmaleate + H2O (R03896, EC 4.2.1.35). Catalysed by 3-isopropylmalate/(R)-2-methylmalate dehydratase large subunit: leuC; 3-isopropylmalate/(R)-2-methylmalate dehydratase small subunit: leuD.
3) 2-Methylmaleate => D-erythro-3-Methylmalate. 2-Methylmaleate + H2O <=> D-erythro-3-Methylmalate (R03898, EC 4.2.1.35). Catalysed by 3-isopropylmalate/(R)-2-methylmalate dehydratase large subunit: leuC; 3-isopropylmalate/(R)-2-methylmalate dehydratase small subunit: leuD.
4) D-erythro-3-Methylmalate => 2-Oxobutanoate. 2-Oxobutanoate + CO2 + NADH + H+ <=> D-erythro-3-Methylmalate + NAD+ (R00994, EC 1.1.1.85). Catalysed by 3-isopropylmalate dehydrogenase: leuB.

## Further reactions
* L-Aspartate => 4-Phospho-L-aspartate. ATP + L-Aspartate <=> ADP + 4-Phospho-L-aspartate (R00480, EC 2.7.2.4). Catalysed by aspartate kinase: GN303_00965.
* 4-Phospho-L-aspartate => L-Aspartate 4-semialdehyde. L-Aspartate 4-semialdehyde + Orthophosphate + NADP+ <=> 4-Phospho-L-aspartate + NADPH + H+ (R02291, EC 1.2.1.11). Catalysed by aspartate-semialdehyde dehydrogenase: GN303_08110.
* Links 2-Oxoglutarate + L-Phenylalanine and L-Glutamate + Phenylpyruvate. L-Phenylalanine + 2-Oxoglutarate <=> Phenylpyruvate + L-Glutamate (R00694, EC 2.6.1.1). Catalysed by aspartate aminotransferase: GN303_00830, GN303_00835.
* Links 2-Oxoglutarate + L-Tyrosine and L-Glutamate + 3-(4-Hydroxyphenyl)pyruvate. L-Tyrosine + 2-Oxoglutarate <=> 3-(4-Hydroxyphenyl)pyruvate + L-Glutamate (R00734, EC 2.6.1.1). Catalysed by aspartate aminotransferase: GN303_00830, GN303_00835.
* 2-Oxoglutarate => Succinyl-CoA. 2-Oxoglutarate + CoA + NAD+ <=> Succinyl-CoA + CO2 + NADH + H+ (R08549, EC 1.2.1.105). Catalysed by 2-oxoglutarate dehydrogenase E1 component: GN303_08100; dihydrolipoyl dehydrogenase: GN303_08090; 2-oxoglutarate dehydrogenase E2 component (dihydrolipoamide succinyltransferase): odhB (GN303_08095).
* 2-Oxoadipate => Glutaryl-CoA. 2-Oxoadipate + CoA + NAD+ <=> Glutaryl-CoA + CO2 + NADH + H+ (R01933, EC 1.2.1.-). Catalysed by dihydrolipoyl dehydrogenase: GN303_08090; 2-oxoglutarate dehydrogenase E2 component (dihydrolipoamide succinyltransferase): odhB.
* 3-Methyl-2-oxobutanoic acid => 2-Methylpropanoyl-CoA. 3-Methyl-2-oxobutanoic acid + CoA + NAD+ <=> 2-Methylpropanoyl-CoA + CO2 + NADH + H+ (R01210, EC 1.2.1.25). Catalysed by dihydrolipoyl dehydrogenase: GN303_08090.
* 2-Oxobutanoate <=> (S)-2-Aminobutanoate. (S)-2-Aminobutanoate + 2-Oxoglutarate <=> 2-Oxobutanoate + L-Glutamate (R10991, EC 2.6.1.42). Catalysed by branched-chain amino acid aminotransferase: GN303_04980.
* (S)-3-Methyl-2-oxopentanoic acid => (S)-2-Methylbutanoyl-CoA. (S)-3-Methyl-2-oxopentanoic acid + CoA + NAD+ <=> (S)-2-Methylbutanoyl-CoA + CO2 + NADH + H+ (R03171, EC 1.2.1.25). Catalysed by dihydrolipoyl dehydrogenase: GN303_08090.
* Oxaloacetate <=> L-Aspartate. L-Aspartate + 2-Oxoglutarate <=> Oxaloacetate + L-Glutamate (R00355, EC 2.6.1.1). Catalysed by aspartate aminotransferase: GN303_00830, GN303_00835.
* alpha-Isopropylmalate => (2R,3S)-3-Isopropylmalate. (2R,3S)-3-Isopropylmalate <=> alpha-Isopropylmalate (R10170, EC 4.2.1.33). Catalysed by 3-isopropylmalate/(R)-2-methylmalate dehydratase large subunit: leuC; 3-isopropylmalate/(R)-2-methylmalate dehydratase small subunit: leuD.
* (2R,3S)-3-Isopropylmalate => 4-Methyl-2-oxopentanoate. (2R,3S)-3-Isopropylmalate + NAD+ <=> 4-Methyl-2-oxopentanoate + CO2 + NADH + H+ (R10052, EC 1.1.1.85). Catalysed by 3-isopropylmalate dehydrogenase: leuB.
* 4-Methyl-2-oxopentanoate <=> L-Leucine. L-Leucine + 2-Oxoglutarate <=> 4-Methyl-2-oxopentanoate + L-Glutamate (R01090, EC 2.6.1.42). Catalysed by branched-chain amino acid aminotransferase: GN303_04980.
* 4-Methyl-2-oxopentanoate => 3-Methylbutanoyl-CoA. 4-Methyl-2-oxopentanoate + CoA + NAD+ <=> 3-Methylbutanoyl-CoA + CO2 + NADH + H+ (R01651, EC 1.2.1.25). Catalysed by dihydrolipoyl dehydrogenase: GN303_08090.
* 2-(2'-Methylthio)ethylmalic acid <=> 3-(2'-Methylthio)ethylmalic acid (R08620, EC 4.2.1.170). Catalysed by 3-isopropylmalate/(R)-2-methylmalate dehydratase large subunit: leuC.
* Links 2-Oxo-5-methylthiopentanoic acid and Homomethionine. 2-Oxo-5-methylthiopentanoic acid + L-Amino acid <=> Homomethionine + 2-Oxo acid (R08622, EC 2.6.1.-). Catalysed by branched-chain amino acid aminotransferase: GN303_04980.
* 2-(3'-Methylthio)propylmalic acid <=> 3-(3'-Methylthio)propylmalic acid (R08624, EC 4.2.1.170). Catalysed by 3-isopropylmalate/(R)-2-methylmalate dehydratase large subunit: leuC.
* Links 2-Oxo-6-methylthiohexanoic acid and Dihomomethionine. 2-Oxo-6-methylthiohexanoic acid + L-Amino acid <=> Dihomomethionine + 2-Oxo acid (R08626, EC 2.6.1.-). Catalysed by branched-chain amino acid aminotransferase: GN303_04980.
* 2-(4'-Methylthio)butylmalic acid <=> 3-(4'-Methylthio)butylmalic acid (R08628, EC 4.2.1.170). Catalysed by 3-isopropylmalate/(R)-2-methylmalate dehydratase large subunit: leuC.
* 2-(5'-Methylthio)pentylmalic acid <=> 3-(5'-Methylthio)pentylmalic acid (R08634, EC 4.2.1.170). Catalysed by 3-isopropylmalate/(R)-2-methylmalate dehydratase large subunit: leuC.
* 2-(6'-Methylthio)hexylmalic acid <=> 3-(6'-Methylthio)hexylmalic acid (R08641, EC 4.2.1.170). Catalysed by 3-isopropylmalate/(R)-2-methylmalate dehydratase large subunit: leuC.
* 2-(7'-Methylthio)heptylmalic acid <=> 3-(7'-Methylthio)heptylmalic acid (R08645, EC 4.2.1.170). Catalysed by 3-isopropylmalate/(R)-2-methylmalate dehydratase large subunit: leuC.

This pathway is 2-Oxocarboxylic acid metabolism - Commensalibacter melissae ESL0284.
KEGG pathway comm01210
Class: Pathway map

## Modules complete in this genome
* Valine/isoleucine biosynthesis, pyruvate => valine / 2-oxobutanoate => isoleucine (M00019)
* Ornithine biosynthesis, glutamate => ornithine (M00028)
* Citrate cycle, first carbon oxidation, oxaloacetate => 2-oxoglutarate (M00010)
* Leucine biosynthesis, 2-oxoisovalerate => 2-oxoisocaproate (M00432)
* Pyruvate oxidation, pyruvate => acetyl-CoA (M00307)
